Fatty acid oxidation in Homo sapiens (part 1 of 3)
Subsystem of blankName (saracardoso/Metabolic_Models), a genome-scale metabolic model of Homo sapiens. It holds 455 reactions and 65 genes.

1. Transport into the Mitochondria (Carnitine)
   ocosatetraenoylcarnitine [cytosol] <=> ocosatetraenoylcarnitine [mitochondria]
   Genes: SLC25A20
   MetaNetX MNXR95487

2. Aldehyde Dehydrogenase (Pristanal, NAD)
   H2O + NAD+ + 2(S)-pristanal => 2 H+ + NADH + pristanic acid  (cytosol)
   Genes: ALDH3A2
   Evidence: PMID 11591435, 8528251
   MetaNetX MNXR95747

3. Fatty-Acid- Coenzyme A Ligase, EC 6.2.1.3
   ATP + CoA + pristanic acid => AMP + PPi + Pristanoyl Coenzyme A  (cytosol)
   Genes: SLC27A2
   Evidence: PMID 11591435
   MetaNetX MNXR99180

4. Transport into the Mitochondria (Carnitine)
   eicosanoylcarnitine [cytosol] <=> eicosanoylcarnitine [mitochondria]
   Genes: SLC25A20
   MetaNetX MNXR95916

5. C160 Transport into the Mitochondria
   L-palmitoylcarnitine [cytosol] <=> L-palmitoylcarnitine [mitochondria]
   Genes: SLC25A20
   Evidence: PMID 14598172
   MetaNetX MNXR96385

6. C161 Transport into the Mitochondria, EC 2.3.1.21
   palmitoleoyl-carnitine [cytosol] <=> palmitoleoyl-carnitine [mitochondria]
   Genes: SLC25A20
   MetaNetX MNXR96390

7. C180 Transport into the Mitochondria
   stearoylcarnitine [cytosol] <=> stearoylcarnitine [mitochondria]
   Genes: SLC25A20
   Evidence: PMID 14598172
   MetaNetX MNXR96394

8. Arachidonic Acid Transport into the Mitochondria
   arachidonyl-carnitine [cytosol] <=> arachidonyl-carnitine [mitochondria]
   Genes: SLC25A20
   Evidence: PMID 14598172
   MetaNetX MNXR96401

9. C226 Transport into the Mitochondria
   docosahexaenoylcarnitine [cytosol] <=> docosahexaenoylcarnitine [mitochondria]
   Evidence: PMID 14598172
   MetaNetX MNXR96404

10. Transport into the Mitochondria (Carnitine)
   (7Z,10Z,13Z,16Z,19Z)-docosapentaenoylcarnitine [cytosol] <=> (7Z,10Z,13Z,16Z,19Z)-docosapentaenoylcarnitine [mitochondria]
   Genes: SLC25A20
   MetaNetX MNXR96772

11. Transport into the Mitochondria (Carnitine), EC 3.5.4.12
   (4Z,7Z,10Z,13Z,16Z)-docosapentaenoylcarnitine [cytosol] <=> (4Z,7Z,10Z,13Z,16Z)-docosapentaenoylcarnitine [mitochondria]
   Genes: SLC25A20
   MetaNetX MNXR97197

12. Transport into the Mitochondria (Carnitine)
   eicosatrienoylcarnitine [cytosol] <=> eicosatrienoylcarnitine [mitochondria]
   Genes: SLC25A20
   MetaNetX MNXR97503

13. Transport of 2, 6 Dimethylheptanoyl Carnitine, Mitochondrial, EC 2.5.1.1
   2,6-dimethylheptanoyl-carnitine [cytosol] => 2,6-dimethylheptanoyl-carnitine [mitochondria]
   MetaNetX MNXR97522 Closed in the default model.

14. 4, 8 Dimethylnonanoyl Carnitine Transport, Mitochondrial, EC 2.3.1.21
   4,8-dimethylnonanoylcarnitine [cytosol] => 4,8-dimethylnonanoylcarnitine [mitochondria]
   Evidence: PMID 9299016, 9819701
   MetaNetX MNXR96433 Closed in the default model.

15. Transport of 8Z,11Z,14Z,17Z-Eicosatetraenoylcarnitine, Mitochondrial
   (8Z,11Z,14Z,17Z)-eicosatetraenoylcarnitine [cytosol] <=> (8Z,11Z,14Z,17Z)-eicosatetraenoylcarnitine [mitochondria]
   Genes: SLC25A20
   MetaNetX MNXR97911

16. Fatty-Acid- Coenzyme A Ligase, EC 6.2.1.3
   ATP + CoA + elaidate <=> (2E)-octadecenoyl-CoA + AMP + PPi  (cytosol)
   Genes: ACSL1
   Evidence: PMID 15292367
   MetaNetX MNXR99171

17. Carnitine O-Palmitoyltransferase, EC 2.3.1.21
   (2E)-octadecenoyl-CoA + L-carnitine => (9E)-octadecenoylcarnitine + CoA  (cytosol)
   Genes: CPT1A or CPT1C or CPT1B
   MetaNetX MNXR97913 Closed in the default model.

18. Transport of (9E)-Octadecenoylcarnitine, Mitochondrial, EC 2.3.1.21
   (9E)-octadecenoylcarnitine [cytosol] <=> (9E)-octadecenoylcarnitine [mitochondria]
   Genes: SLC25A20
   MetaNetX MNXR97914

19. Carnitine Transferase, EC 2.6.1.1
   (9E)-octadecenoylcarnitine + CoA <=> (2E)-octadecenoyl-CoA + L-carnitine  (mitochondria)
   Genes: CPT2
   MetaNetX MNXR97913

20. Beta Oxidation Fatty Acid, EC 4.2.1.74
   (2E)-octadecenoyl-CoA + 5 CoA + 4 FAD + 5 H2O + 5 NAD+ => 5 acetyl-CoA + 4 FADH2 + 5 H+ + 5 NADH + octanoyl-CoA  (mitochondria)
   Genes: ACADM or ACADS
   MetaNetX MNXR99315

21. Acetyl Coenzyme A C-Acyltransferase, EC 2.3.1.16
   CoA + 3-Oxo-Cis-8-Tetradecenoyl Coenzyme A <=> acetyl-CoA + Cis-6-Dodecenoyl Coenzyme A  (mitochondria)
   Genes: HADHA or HADHB or ACAA2
   Evidence: PMID 10407780, 7775433

22. Acyl Coenzyme A Oxidase, EC 1.3.3.6
   O2 + Cis-6-Dodecenoyl Coenzyme A => H2O2 + trans,cis-lauro-2,6-dienoyl-CoA  (mitochondria)
   Genes: ACOX1
   Evidence: PMID 11356164, 7775433

23. Beta Oxidation of Med/Long Chain Fatty Acid, EC 1.3.99.3
   3 CoA + 3 FAD + 3 H2O + 3 NAD+ + octanoyl-CoA => 4 acetyl-CoA + 3 FADH2 + 3 H+ + 3 NADH  (mitochondria)
   Genes: ACADM or ACADS
   Evidence: PMID 2565344, 3035565
   MetaNetX MNXR99373

24. Trans-Oct-2-Enoyl Coenzyme A Reductase, EC 1.3.1.38
   NADP+ + octanoyl-CoA => (2E)-octenoyl-CoA + H+ + NADPH  (mitochondria)
   Genes: PECR or MECR
   Evidence: PMID 12654921
   Rhea 44955, 44952 Closed in the default model.

25. Acyl-CoA Oxidase, EC 1.3.3.6
   octanoyl-CoA + ubiquinone => (2E)-octenoyl-CoA + ubiquinol  (mitochondria)
   Genes: ACOX3 or ACOX1
   Evidence: PMID 17603022, 1774065, 3597357, 6240978, 7876265 Closed in the default model.

26. Fatty Acid Beta Oxidation (C8->C6), Mitochondrial
   CoA + FAD + H2O + NAD+ + octanoyl-CoA => acetyl-CoA + FADH2 + H+ + hexanoyl-CoA + NADH  (mitochondria)
   Genes: ACADM and ECHS1 and HADH and ACAA2
   Evidence: PMID 20195903, 20490924, 17143551

27. Trans-Hex-2-Enoyl Coenzyme A Reductase, EC 1.3.1.38
   (2E)-hexenoyl-CoA + H+ + NADPH <=> hexanoyl-CoA + NADP+  (mitochondria)
   Genes: PECR or MECR
   Evidence: PMID 12654921
   Rhea 44959, 44956; MetaNetX MNXR95370

28. Acyl-CoA Oxidase, EC 1.3.3.6
   hexanoyl-CoA + ubiquinone => (2E)-hexenoyl-CoA + ubiquinol  (mitochondria)
   Genes: ACOX3 or ACOX1
   Evidence: PMID 17603022, 1774065, 3597357, 6240978, 7876265 Closed in the default model.

29. Fatty Acid Beta Oxidation (C6:1->C4:0), Mitochondrial
   (2E)-hexenoyl-CoA + CoA + H2O + NAD+ => acetyl-CoA + butyryl-CoA + H+ + NADH  (mitochondria)
   Genes: ECHS1 and HADH and ACAA2
   Evidence: PMID 20195903, 20490924, 17143551

30. Fatty Acid Beta Oxidation (C4->C2), Mitochondrial
   butyryl-CoA + CoA + FAD + H2O + NAD+ => 2 acetyl-CoA + FADH2 + H+ + NADH  (mitochondria)
   Genes: ACADS and ECHS1 and HADH and ACAA2
   Evidence: PMID 20195903, 20490924, 17143551
   MetaNetX MNXR99368

31. Fatty Acid Beta Oxidation (C6->C4), Mitochondrial
   CoA + FAD + H2O + hexanoyl-CoA + NAD+ => acetyl-CoA + butyryl-CoA + FADH2 + H+ + NADH  (mitochondria)
   Genes: ACADM and ECHS1 and HADH and ACAA2
   Evidence: PMID 20195903, 20490924, 17143551

32. Acyl-Coenzyme A Hydrolase, Mitochondrial
   H2O + hexanoyl-CoA => CoA + H+ + Hexanoate (N-C6:0)  (mitochondria) Closed in the default model.

33. C161 Transport into the Mitochondria, EC 2.3.1.21
   CoA + hexadecenoylcarnitine(9) <=> (2E)-hexadecenoyl-CoA + L-carnitine  (mitochondria)
   Genes: CPT2
   MetaNetX MNXR96388

34. Beta Oxidation Fatty Acid, EC 4.2.1.74
   (2E)-hexadecenoyl-CoA + 4 CoA + 3 FAD + 4 H2O + 4 NAD+ => 4 acetyl-CoA + 3 FADH2 + 4 H+ + 4 NADH + octanoyl-CoA  (mitochondria)
   Genes: ACADM or ACADS
   MetaNetX MNXR99301

35. Transport of Octadecenoyl Coenzyme A into Mitochondrial Matrix, EC 2.3.1.21
   CoA + octadecenoylcarnitine(5) <=> L-carnitine + oleoyl-CoA  (mitochondria)
   Genes: CPT2
   Evidence: PMID 1528846, 1988962
   MetaNetX MNXR96396

36. Carnitine Transferase
   CoA + Alpha-Linolenyl Carnitine <=> L-carnitine + linolenoyl-CoA  (mitochondria)
   Genes: CPT2
   MetaNetX MNXR101108

37. Carnitine Transferase
   CoA + (9Z,12Z,15Z,18Z,21Z)-tetracosapentaenoylcarnitine <=> L-carnitine + (9Z,12Z,15Z,18Z,21Z)-tetracosapentaenoyl-CoA  (mitochondria)
   Genes: CPT2
   MetaNetX MNXR104785

38. Carnitine Transferase
   CoA + (6Z,9Z,12Z,15Z,18Z)-tetracosapentaenoylcarnitine <=> L-carnitine + (6Z,9Z,12Z,15Z,18Z)-tetracosapentaenoyl-CoA  (mitochondria)
   Genes: CPT2
   MetaNetX MNXR104789

39. Carnitine Transferase, EC 3.6.1.15
   CoA + (9Z,12Z,15Z,18Z)-tetracosatetraenoylcarnitine <=> L-carnitine + (9Z,12Z,15Z,18Z)-tetracosatetraenoyl-CoA  (mitochondria)
   Genes: CPT2
   MetaNetX MNXR104793

40. Active Transport
   L-carnitine [mitochondria] + propanoyl-CoA [cytosol] => L-carnitine [cytosol] + propanoyl-CoA [mitochondria]
   Evidence: PMID 12133002, 4475632, 5810070
   MetaNetX MNXR105469 Closed in the default model.

41. Carnitine O-Palmitoyltransferase, EC 2.3.1.21
   L-carnitine + (2E)-hexadecenoyl-CoA => CoA + hexadecenoylcarnitine(9)  (cytosol)
   Genes: CPT1A or CPT1C or CPT1B
   MetaNetX MNXR96388 Closed in the default model.

42. C161 Transport into the Mitochondria, EC 2.3.1.21
   hexadecenoylcarnitine(9) [cytosol] <=> hexadecenoylcarnitine(9) [mitochondria]
   Genes: SLC25A20
   MetaNetX MNXR96389

43. Transport of Octadecenoyl Coenzyme A into Mitochondrial Matrix, EC 2.3.1.21
   L-carnitine + oleoyl-CoA => CoA + octadecenoylcarnitine(5)  (cytosol)
   Genes: CPT1A or CPT1C or CPT1B
   Evidence: PMID 1988962
   MetaNetX MNXR96396 Closed in the default model.

44. C181 Transport into the Mitochondria, EC 2.3.1.21
   octadecenoylcarnitine(5) [cytosol] <=> octadecenoylcarnitine(5) [mitochondria]
   Genes: SLC25A20
   Evidence: PMID 14598172
   MetaNetX MNXR96397

45. Carnitine Octadecenoyl Transferase
   CoA + octadecenoylcarnitine(5) => L-carnitine + oleoyl-CoA  (cytosol)
   Evidence: PMID 21749716
   MetaNetX MNXR96396 Closed in the default model.

46. Carnitine O-Palmitoyltransferase, EC 2.3.1.21
   L-carnitine + linolenoyl-CoA <=> CoA + Alpha-Linolenyl Carnitine  (cytosol)
   Genes: CPT1A or CPT1C or CPT1B
   MetaNetX MNXR101108

47. Transport into the Mitochondria (Carnitine)
   Alpha-Linolenyl Carnitine [cytosol] <=> Alpha-Linolenyl Carnitine [mitochondria]
   Genes: SLC25A20
   MetaNetX MNXR101109

48. Production of Decanoylcarnitine
   decanoyl-CoA + L-carnitine <=> CoA + Decanoyl Carnitine  (cytosol)
   Genes: CPT1A or CPT1C or CPT1B
   Evidence: PMID 18767270, 18075239

49. Transport of Decanoyl Carnitine into Extra Cellular Space
   Decanoyl Carnitine [cytosol] => Decanoyl Carnitine [extracellular]
   Evidence: PMID 19720082 Closed in the default model.

50. Production of Sebacoylcarnitine
   L-carnitine + Sebacoyl Coenzyme A => CoA + Sebacoyl Carnitine  (cytosol)
   Genes: CPT1A or CPT1C or CPT1B
   Evidence: PMID 20173117
   MetaNetX MNXR96375 Closed in the default model.

51. Transport of Sebacoyl Carnitine into Cytosol
   Sebacoyl Carnitine [peroxisome] <=> Sebacoyl Carnitine [cytosol]
   Genes: SLC25A20
   Evidence: PMID 18264800
   MetaNetX MNXR96374

52. Transport of Sebacoyl Carnitine into Extra Cellular Space
   Sebacoyl Carnitine [cytosol] => Sebacoyl Carnitine [extracellular]
   Evidence: PMID 6959231, 3119938
   MetaNetX MNXR96374 Closed in the default model.

53. Production of 3-Ohdecanoylcarnitinec
   L-carnitine + (S)-hydroxydecanoyl-CoA <=> CoA + 3-Hydroxydecanoylcarnitine  (cytosol)
   Genes: CPT1A or CPT1C or CPT1B
   Evidence: PMID 10657396, 15794660
   MetaNetX MNXR96376

54. Transport of 3-Hydroxydecanoyl Carnitine into Extra Cellular Space
   3-Hydroxydecanoylcarnitine [cytosol] => 3-Hydroxydecanoylcarnitine [extracellular]
   Evidence: PMID 19720082
   MetaNetX MNXR97224 Closed in the default model.

55. Production of Dodecanoylcarnitine
   lauroyl-CoA + L-carnitine => CoA + Lauroyl Carnitine  (cytosol)
   Genes: CPT1A or CPT1C or CPT1B
   Evidence: PMID 12828998, 9498103, 3955080 Closed in the default model.

56. Transport of Lauroyl Carnitine into Extra Cellular Space
   Lauroyl Carnitine [cytosol] => Lauroyl Carnitine [extracellular]
   Evidence: PMID 21463612, 12828998, 9498103, 20026021 Closed in the default model.

57. Production of 3-Ohdodecanoylcarnitinec
   L-carnitine + (S)-3-hydroxydodecanoyl-CoA <=> CoA + 3-Hydroxydodecanoylcarnitine  (cytosol)
   Genes: CPT1A or CPT1C or CPT1B
   Evidence: PMID 10657396, 15794660
   MetaNetX MNXR96379

58. Transport of 3-Hydroxydodecanoyl Carnitine into Extra Cellular Space
   3-Hydroxydodecanoylcarnitine [cytosol] => 3-Hydroxydodecanoylcarnitine [extracellular]
   Evidence: PMID 15535801
   MetaNetX MNXR97212 Closed in the default model.

59. Production of Myristoylcarnitine
   L-carnitine + myristoyl-CoA => CoA + tetradecanoylcarnitine  (cytosol)
   Genes: CPT1A or CPT1C or CPT1B
   Evidence: PMID 19137688, 15653102, 12403251
   MetaNetX MNXR104972 Closed in the default model.

60. Production of 3-Hydroxytetradecenoyl Carnitine
   L-carnitine + 3-Hydroxy Tetradecenoyl-7 Coenzyme A <=> CoA + 3-Hydroxy Tetradecenoyl-7-Carnitine  (cytosol)
   Genes: CPT1A or CPT1C or CPT1B
   Evidence: PMID 21281499

61. Excretion of 3-Hydroxy Tetradecenoyl-7-Carnitine
   3-Hydroxy Tetradecenoyl-7-Carnitine [cytosol] => 3-Hydroxy Tetradecenoyl-7-Carnitine [extracellular]
   Evidence: PMID 21281499 Closed in the default model.

62. Production of Tetradecadienoylcarnitine
   L-carnitine + Tetradecadienoyl Coenzyme A => CoA + Tetradecadienoyl Carnitine  (cytosol)
   Genes: CPT1A or CPT1C or CPT1B
   Evidence: PMID 11433098 Closed in the default model.

63. Transport of Tetradecadienoyl Carnitine into Extra Cellular Space
   Tetradecadienoyl Carnitine [cytosol] => Tetradecadienoyl Carnitine [extracellular]
   Evidence: PMID 19720082 Closed in the default model.

64. Production of 3-Hydroxytetradeca Dienoyl Carnitine
   L-carnitine + 3-Hydroxy Trans5,8Tetradecadienoyl Coenzyme A <=> CoA + 3-Hydroxy Trans5,8Tetradecadienoyl Carnitine  (cytosol)
   Genes: CPT1A or CPT1C or CPT1B
   Evidence: PMID 21281499

65. Excretion of 3-Hydroxy Trans5,8Tetradecadienoyl Carnitine
   3-Hydroxy Trans5,8Tetradecadienoyl Carnitine [cytosol] => 3-Hydroxy Trans5,8Tetradecadienoyl Carnitine [extracellular]
   Evidence: PMID 21281499 Closed in the default model.

66. Production of 3-Hydroxytetradecanoylcarnitine
   L-carnitine + (S)-3-hydroxytetradecanoyl-CoA <=> CoA + 3-Hydroxy-Tetradecanoyl Carnitine  (cytosol)
   Genes: CPT1A or CPT1C or CPT1B
   Evidence: PMID 15896654
   MetaNetX MNXR96382

67. Transport of 3-Hydroxy-Tetradecanoyl Carnitine into Extra Cellular Space
   3-Hydroxy-Tetradecanoyl Carnitine [cytosol] => 3-Hydroxy-Tetradecanoyl Carnitine [extracellular]
   Evidence: PMID 20583174
   MetaNetX MNXR100744 Closed in the default model.

68. Production of 3-Hydroxyhexadecenoylcarnitine
   L-carnitine + 3-Hydroxyhexadecenoyl Coenzyme A <=> CoA + 3-Hydroxyhexadecenoylcarnitine  (cytosol)
   Genes: CPT1A or CPT1C or CPT1B
   Evidence: PMID 15794660

69. Transport of 3-Hydroxyhexadecenoyl Carnitine into Extra Cellular Space
   3-Hydroxyhexadecenoylcarnitine [cytosol] => 3-Hydroxyhexadecenoylcarnitine [extracellular]
   Evidence: PMID 19720082 Closed in the default model.

70. Production of 3-Hydroxy Hexadecadienoyl Carnitine
   L-carnitine + 3-Hydroxy Trans7,10-Hexadecadienoyl Coenzyme A <=> CoA + 3-Hydroxy Trans7,10-Hexadecadienoyl Carnitine  (cytosol)
   Genes: CPT1A or CPT1C or CPT1B
   Evidence: PMID 21281499

71. Excretion of 3-Hydroxy Trans7,10-Hexadecadienoyl Carnitine
   3-Hydroxy Trans7,10-Hexadecadienoyl Carnitine [cytosol] => 3-Hydroxy Trans7,10-Hexadecadienoyl Carnitine [extracellular]
   Evidence: PMID 21281499 Closed in the default model.

72. Production of Hexadecanedioylcarnitine
   L-carnitine + Hexadecanedioyl Coenzyme A <=> CoA + Hexadecanedioic Acid Mono-L-Carnitine Ester  (cytosol)
   Genes: CPT1A or CPT1C or CPT1B
   Evidence: PMID 20173117

73. Transport of Hexadecanedioic Acid Mono-L-Carnitine Ester into Extra Cellular Space
   Hexadecanedioic Acid Mono-L-Carnitine Ester [cytosol] => Hexadecanedioic Acid Mono-L-Carnitine Ester [extracellular]
   Evidence: PMID 2064600 Closed in the default model.

74. Production of 3-Hydroxyhexadecanoylcarnitinec
   L-carnitine + 3-Hydroxyhexadecanoyl Coenzyme A <=> CoA + 3-Hydroxyhexadecanoylcarnitine  (cytosol)
   Genes: CPT1A or CPT1C or CPT1B
   Evidence: PMID 15794660
   MetaNetX MNXR96392

75. Transport of 3-Hydroxyhexadecanoyl Carnitine into Extra Cellular Space
   3-Hydroxyhexadecanoylcarnitine [cytosol] => 3-Hydroxyhexadecanoylcarnitine [extracellular]
   Evidence: PMID 19720082
   MetaNetX MNXR100618 Closed in the default model.

76. Production of 3-Hydroxyoctadecadienoylcarnitine
   L-carnitine + 3-Hydroxyoctadecadienoyl Coenzyme A <=> CoA + 3-Hydroxyoctadecadienoylcarnitine  (cytosol)
   Genes: CPT1A or CPT1C or CPT1B
   Evidence: PMID 15794660

77. Transport of 3-Hydroxyoctadecadienoyl Carnitine into Extra Cellular Space
   3-Hydroxyoctadecadienoylcarnitine [cytosol] => 3-Hydroxyoctadecadienoylcarnitine [extracellular] Closed in the default model.

78. Production of 3-Hydroxyoctadecanoylcarnitine
   L-carnitine + (S)-3-Hydroxyoctadecanoyl Coenzyme A <=> CoA + 3-Hydroxyoctadecanoyl Carnitine  (cytosol)
   Genes: CPT1A or CPT1C or CPT1B
   Evidence: PMID 7977144

79. Transport of 3-Hydroxyoctadecanoyl Carnitine into Extra Cellular Space
   3-Hydroxyoctadecanoyl Carnitine [cytosol] => 3-Hydroxyoctadecanoyl Carnitine [extracellular]
   Evidence: PMID 19720082 Closed in the default model.

80. Production of 3-Hydroxybytyryl Carnitinec
   L-carnitine + (R)-3-hydroxybutanoyl-CoA <=> CoA + 3-Hydroxy Butyryl Carnitine  (cytosol)
   Genes: CPT1A or CPT1C or CPT1B
   Evidence: PMID 17442642
   MetaNetX MNXR96417

81. Transport of 3-Hydroxy Butyryl Carnitine into Extra Cellular Space
   3-Hydroxy Butyryl Carnitine [cytosol] => 3-Hydroxy Butyryl Carnitine [extracellular]
   Evidence: PMID 20157782, 17347912, 11489939
   MetaNetX MNXR96226 Closed in the default model.

82. Production of Isovalerylcarnitine
   L-carnitine + isovaleryl-CoA <=> CoA + Isovaleryl Carnitine  (cytosol)
   Genes: CPT1A or CPT1C or CPT1B
   Evidence: PMID 20807522, 20591710
   MetaNetX MNXR96421

83. Transport of Isovaleryl Carnitine into the Extra Cellular Space
   Isovaleryl Carnitine [cytosol] => Isovaleryl Carnitine [extracellular]
   Evidence: PMID 19720082
   MetaNetX MNXR100895 Closed in the default model.

84. Production of Tiglylcarnitine
   L-carnitine + tiglyl-CoA <=> CoA + Tiglyl Carnitine  (cytosol)
   Genes: CPT1A or CPT1C or CPT1B
   Evidence: PMID 8930414, 14518824
   MetaNetX MNXR96422

85. Transport of Tiglyl Carnitine into the Extra Cellular Fluid
   Tiglyl Carnitine [cytosol] => Tiglyl Carnitine [extracellular]
   Evidence: PMID 20157782
   MetaNetX MNXR104864 Closed in the default model.

86. Production of Hexanoylcarnitine
   hexanoyl-CoA + L-carnitine => CoA + Hexanoyl Carnitine  (cytosol)
   Genes: CPT1A or CPT1C or CPT1B
   Evidence: PMID 8214594, 8496747, 8491807 Closed in the default model.

87. Transport of Hexanoyl Carnitine into the Extra Cellular Fluid
   Hexanoyl Carnitine [cytosol] => Hexanoyl Carnitine [extracellular]
   Evidence: PMID 19720082 Closed in the default model.

88. Production of Adipoylcarnitine
   L-carnitine + Adipoyl Coenzyme A => CoA + Adipoyl Carnitine  (cytosol)
   Genes: CPT1A or CPT1C or CPT1B
   MetaNetX MNXR95475 Closed in the default model.

89. Transport of Adipoyl Carnitine into Cytosol
   Adipoyl Carnitine [peroxisome] <=> Adipoyl Carnitine [cytosol]
   Genes: SLC25A20
   Evidence: PMID 18264800
   MetaNetX MNXR96424

90. Transport of Adipoyl Carnitine into the Extra Cellular Fluid
   Adipoyl Carnitine [cytosol] => Adipoyl Carnitine [extracellular]
   Evidence: PMID 19720082
   MetaNetX MNXR96424 Closed in the default model.

91. Production of Suberylcarnitine
   L-carnitine + Suberyl Coenzyme A => CoA + Suberyl Carnitine  (cytosol)
   Genes: CPT1A or CPT1C or CPT1B
   MetaNetX MNXR96430 Closed in the default model.

92. Transport of Suberyl Carnitine into the Extra Cellular Space
   Suberyl Carnitine [cytosol] => Suberyl Carnitine [extracellular]
   Evidence: PMID 6959231
   MetaNetX MNXR96431 Closed in the default model.

93. Transport of Suberyl Carnitine into Cytosol
   Suberyl Carnitine [peroxisome] <=> Suberyl Carnitine [cytosol]
   Genes: SLC25A20
   Evidence: PMID 18264800
   MetaNetX MNXR96431

94. Formation of Dodecanedioyl Carnitine
   L-carnitine + Dodecanedioyl Coenzyme A => CoA + Dodecanedioyl Carnitine  (cytosol)
   Genes: CPT1A or CPT1C or CPT1B
   Evidence: PMID 16146704 Closed in the default model.

95. Excretion of Dodecanedioyl Carnitine
   Dodecanedioyl Carnitine [cytosol] => Dodecanedioyl Carnitine [extracellular]
   Evidence: PMID 16146704 Closed in the default model.

96. Transport of Dodecanedioyl Carnitine into Cytosol
   Dodecanedioyl Carnitine [peroxisome] <=> Dodecanedioyl Carnitine [cytosol]
   Genes: SLC25A20
   Evidence: PMID 18264800

97. Malonylcoa->Malonylcarnitine
   L-carnitine + malonyl-CoA => CoA + Malonyl Carnitine  (cytosol)
   Genes: CPT1A or CPT1C or CPT1B
   Evidence: PMID 12651823, 18192268 Closed in the default model.

98. Transport of Malonyl Carnitine into Extra Cellular Space
   Malonyl Carnitine [cytosol] => Malonyl Carnitine [extracellular]
   Evidence: PMID 19720082 Closed in the default model.

99. Succ->C4Dcc
   L-carnitine + succinyl-CoA => CoA + Succinyl Carnitine  (cytosol)
   Genes: CPT1A or CPT1C or CPT1B
   Evidence: PMID 15060085 Closed in the default model.

100. Transport of Succinyl Carnitine into Cytosol
   Succinyl Carnitine [peroxisome] <=> Succinyl Carnitine [cytosol]
   Genes: SLC25A20
   Evidence: PMID 18264800
   MetaNetX MNXR96416

101. Transport of Succinyl Carnitine into the Extra Cellular Space
   Succinyl Carnitine [cytosol] => Succinyl Carnitine [extracellular]
   Evidence: PMID 9266369
   MetaNetX MNXR96416 Closed in the default model.

102. Production of Glutaryl Carnitine
   H+ + L-carnitine + glutaryl-CoA <=> CoA + Glutaryl Carnitine  (cytosol)
   Genes: CPT1A or CPT1C or CPT1B
   Evidence: PMID 16602100

103. Transport of Glutaryl Carnitine into the Extra Cellular Fluid
   Glutaryl Carnitine [cytosol] => Glutaryl Carnitine [extracellular]
   Evidence: PMID 19720082 Closed in the default model.

104. (3-Hydroxyisovalerylcoa->3-Hydroxyisovalerylcarnitine)
   L-carnitine + 3-Hydroxyisovaleryl Coenzyme A <=> CoA + 3-Hydroxy-Isovaleryl Carnitine  (cytosol)
   Genes: CPT1A or CPT1C or CPT1B
   Evidence: PMID 8582058

105. Transport of 3-Hydroxy-Isovaleryl Carnitine into Extra Cellular Space
   3-Hydroxy-Isovaleryl Carnitine [cytosol] => 3-Hydroxy-Isovaleryl Carnitine [extracellular]
   Evidence: PMID 19720082 Closed in the default model.

106. Transport of 11-Octadecenoyl Carnitine into the Mitochondrial Matrix
   L-carnitine + 11-Octadecenoyl Coenzyme A <=> CoA + 11-Octadecenoyl Carnitine  (cytosol)
   Genes: CPT1A or CPT1C or CPT1B
   MetaNetX MNXR102139

107. Transport of 11-Octadecenoyl Carnitine into the Mitochondrial Matrix
   11-Octadecenoyl Carnitine [cytosol] <=> 11-Octadecenoyl Carnitine [mitochondria]
   Genes: SLC25A20
   MetaNetX MNXR102140

108. Transport of 11-Octadecenoyl Carnitine into the Mitochondrial Matrix
   CoA + 11-Octadecenoyl Carnitine <=> L-carnitine + 11-Octadecenoyl Coenzyme A  (mitochondria)
   Genes: CPT2
   MetaNetX MNXR102139

109. Beta Oxidation Fatty Acid, EC 4.2.1.74
   5 CoA + 4 FAD + 5 H2O + 5 NAD+ + 11-Octadecenoyl Coenzyme A => 5 acetyl-CoA + 4 FADH2 + 5 H+ + 5 NADH + octanoyl-CoA  (mitochondria)
   Genes: ACADM or ACADS
   MetaNetX MNXR99316

110. Fatty Acid Beta Oxidation (C18:1->C16:1), Mitochondrial
   CoA + FAD + H2O + NAD+ + 11-Octadecenoyl Coenzyme A => acetyl-CoA + FADH2 + H+ + NADH + palmitoleoyl-CoA  (mitochondria)
   Genes: ACADVL and HADHA and HADHB
   Evidence: PMID 20195903, 20490924, 17143551 Closed in the default model.

111. Beta Oxidation Fatty Acid, EC 4.2.1.74
   4 CoA + 3 FAD + 4 H2O + 4 NAD+ + palmitoleoyl-CoA => 4 acetyl-CoA + 3 FADH2 + 4 H+ + 4 NADH + octanoyl-CoA  (mitochondria)
   Genes: ACADM or ACADS
   MetaNetX MNXR99302

112. Fatty Acid Beta Oxidation (C16:1->C14:1), Mitochondrial
   CoA + FAD + H2O + NAD+ + palmitoleoyl-CoA => acetyl-CoA + FADH2 + H+ + NADH + 7-Tetradecenoyl Coenzyme A  (mitochondria)
   Genes: ACADVL and HADHA and HADHB
   Evidence: PMID 20195903, 20490924, 17143551

113. Fatty Acid Beta Oxidation (C14:1->C12:1), Mitochondrial
   CoA + FAD + H2O + NAD+ + 7-Tetradecenoyl Coenzyme A => acetyl-CoA + FADH2 + H+ + NADH + 5-Dodecenoyl Coenzyme A  (mitochondria)
   Genes: ACADVL and HADHA and HADHB
   Evidence: PMID 20195903, 20490924, 17143551

114. Fatty Acid Beta Oxidation (C12:1->C10:1), Mitochondrial
   CoA + FAD + H2O + NAD+ + 5-Dodecenoyl Coenzyme A => acetyl-CoA + FADH2 + H+ + NADH + trans-3-decenoyl-CoA  (mitochondria)
   Genes: ACADM and ECHS1 and HADH and ACAA2
   Evidence: PMID 20195903, 20490924, 17143551

115. Fatty Acid Beta Oxidation (C14:1->C14:1Oh), Mitochondrial
   FAD + H2O + 7-Tetradecenoyl Coenzyme A => FADH2 + 3-Hydroxy Tetradecenoyl-7 Coenzyme A  (mitochondria)
   Genes: ACADVL and HADHA
   Evidence: PMID 21281499

116. Transport of 3-Hydroxytetradecenoyl Coenzyme A from Mitochondria into Cytosol
   3-Hydroxy Tetradecenoyl-7 Coenzyme A [mitochondria] <=> 3-Hydroxy Tetradecenoyl-7 Coenzyme A [cytosol]
   Genes: DBI
   Evidence: PMID 20511713, 11859412, 16908521, 8001684

117. Production of 3-Hydroxyhexadecenoylcoa
   FAD + H2O + palmitoleoyl-CoA => FADH2 + 3-Hydroxyhexadecenoyl Coenzyme A  (mitochondria)
   Genes: ACADVL and HADHA
   Evidence: PMID 9510849, 10657369

118. Transport of 3-Hydroxyhexadecenoylcoa from Mitochondria into the Cytosol
   3-Hydroxyhexadecenoyl Coenzyme A [mitochondria] <=> 3-Hydroxyhexadecenoyl Coenzyme A [cytosol]
   Genes: DBI
   Evidence: PMID 20511713, 11859412, 16908521, 8001684

119. Beta Oxidation of Fatty Acid, EC 4.2.1.74
   5 CoA + 2 FAD + 5 H2O + linolenoyl-CoA + 5 NAD+ => 5 acetyl-CoA + 2 FADH2 + 5 H+ + 5 NADH + octanoyl-CoA  (mitochondria)
   Genes: ACADM or ACADS
   MetaNetX MNXR99325

120. Fatty Acid Beta Oxidation (C18:3->C16:3), Mitochondrial
   CoA + FAD + H2O + linolenoyl-CoA + NAD+ => acetyl-CoA + FADH2 + H+ + NADH + 7,10,13-Hexadecatrienoyl Coenzyme A  (mitochondria)
   Genes: ACADVL and HADHA and HADHB
   Evidence: PMID 20195903, 20490924, 17143551 Closed in the default model.

121. Fatty Acid Beta Oxidation (C16:3->C14:3), Mitochondrial
   CoA + FAD + H2O + NAD+ + 7,10,13-Hexadecatrienoyl Coenzyme A => acetyl-CoA + FADH2 + H+ + NADH + 5,8,11-Tetradecatrienoyl Coenzyme A  (mitochondria)
   Genes: ACADVL and HADHA and HADHB
   Evidence: PMID 20195903, 20490924, 17143551 Closed in the default model.

122. Fatty Acid Beta Oxidation (C14:3->C12:3), Mitochondrial
   CoA + FAD + H2O + NAD+ + 5,8,11-Tetradecatrienoyl Coenzyme A => acetyl-CoA + FADH2 + H+ + NADH + 3,6,9-Dodecatrienoyl Coenzyme A  (mitochondria)
   Genes: ACADVL and HADHA and HADHB
   Evidence: PMID 20195903, 20490924, 17143551

123. Isomerization (C12:3), Mitochondrial
   3,6,9-Dodecatrienoyl Coenzyme A => 2,6,9-Dodecatrienoyl Coenzyme A  (mitochondria)
   Genes: ECI1
   Evidence: PMID 15351645

124. Fatty Acid Beta Oxidation (C12:3->C10:2), Mitochondrial
   CoA + H2O + NAD+ + 2,6,9-Dodecatrienoyl Coenzyme A => acetyl-CoA + H+ + NADH + 4,7-Decadienoyl Coenzyme A  (mitochondria)
   Genes: ECHS1 and HADH and ACAA2
   Evidence: PMID 20195903, 20490924, 17143551

125. Fatty Acid Beta Oxidation (C10:2->C10:3), Mitochondrial
   FAD + 4,7-Decadienoyl Coenzyme A => FADH2 + 2,4,7-Decatrienoyl Coenzyme A  (mitochondria)
   Genes: ACADM
   Evidence: PMID 15337167

126. Fatty Acid Beta Oxidation (C10:3->C10:2), Mitochondrial
   H+ + NADPH + 2,4,7-Decatrienoyl Coenzyme A => NADP+ + 3,7-Decadienoyl Coenzyme A  (mitochondria)
   Genes: DECR1
   Evidence: PMID 7818482

127. Isomerization (C10:2), Mitochondrial
   3,7-Decadienoyl Coenzyme A => 2,7-Decadienoyl Coenzyme A  (mitochondria)
   Genes: ECI1
   Evidence: PMID 15351645

128. Fatty Acid Beta Oxidation (C10:2->C8:1), Mitochondrial
   CoA + H2O + NAD+ + 2,7-Decadienoyl Coenzyme A => acetyl-CoA + H+ + NADH + 5-Octenoyl Coenzyme A  (mitochondria)
   Genes: ECHS1 and HADH and ACAA2
   Evidence: PMID 20195903, 20490924, 17143551

129. Fatty Acid Beta Oxidation (C8:1->C6:1), Mitochondrial
   CoA + FAD + H2O + NAD+ + 5-Octenoyl Coenzyme A => acetyl-CoA + FADH2 + H+ + NADH + 3-Hexenoyl Coenzyme A  (mitochondria)
   Genes: ACADM and ECHS1 and HADH and ACAA2
   Evidence: PMID 20195903, 20490924, 17143551

130. Isomerization (C6:1), Mitochondrial
   3-Hexenoyl Coenzyme A => (2E)-hexenoyl-CoA  (mitochondria)
   Genes: ECI1
   Evidence: PMID 15351645

131. Hydrolysis of 7, 10, 13-Hexadecatrienoylcoa to 7, 10, 13-Hexadecatrienoic Acid, EC 3.1.2.2
   H2O + 7,10,13-Hexadecatrienoyl Coenzyme A => CoA + H+ + (Z,Z,Z)-7,10,13-Hexadecatrienoic Acid  (mitochondria)
   Genes: ACOT7 or ACOT8 or ACOT13 or ACOT2
   Evidence: PMID 11755680 Closed in the default model.

132. Beta Oxidation Fatty Acid, EC 4.2.1.74
   5 CoA + 4 FAD + 5 H2O + 5 NAD+ + oleoyl-CoA => 5 acetyl-CoA + 4 FADH2 + 5 H+ + 5 NADH + octanoyl-CoA  (mitochondria)
   Genes: ACADM or ACADS
   MetaNetX MNXR99317

133. Fatty-Acid- Coenzyme A Ligase, EC 6.2.1.3
   ATP + CoA + Phytanate <=> AMP + phytanoyl-CoA + PPi  (cytosol)
   Genes: SLC27A2
   MetaNetX MNXR99186

134. Fatty-Acid- Coenzyme A Ligase (Butanoate), Mitochondrial, EC 6.2.1.2
   ATP + CoA + butyrate => AMP + butyryl-CoA + PPi  (mitochondria)
   Genes: ACSM1
   Evidence: PMID 11470804, 3297476
   MetaNetX MNXR99200

135. Beta Oxidation of Long Chain Fatty Acid (Odd Chain), EC 1.3.99.3
   7 CoA + 7 FAD + 7 H2O + heptadecanoyl-CoA + 7 NAD+ => 7 acetyl-CoA + 7 FADH2 + 7 H+ + 7 NADH + propanoyl-CoA  (mitochondria)
   Genes: ACADM
   Evidence: PMID 2565344
   MetaNetX MNXR99312

136. Beta Oxidation of Fatty Acid, EC 4.2.1.74
   5 CoA + 3 FAD + 5 H2O + linoleoyl-CoA + 5 NAD+ => 5 acetyl-CoA + 3 FADH2 + 5 H+ + 5 NADH + octanoyl-CoA  (mitochondria)
   Genes: ACADM or ACADS
   MetaNetX MNXR99321

137. Beta Oxidation of Fatty Acid, EC 4.2.1.74
   (6Z,9Z)-octadecadienoyl-CoA + 5 CoA + 3 FAD + 5 H2O + 5 NAD+ => 5 acetyl-CoA + 3 FADH2 + 5 H+ + 5 NADH + octanoyl-CoA  (mitochondria)
   Genes: ACADM or ACADS
   MetaNetX MNXR99322

138. Beta Oxidation of Long Chain Fatty Acid, EC 4.2.1.74
   CoA + eicosanoyl-CoA + FAD + H2O + NAD+ => acetyl-CoA + FADH2 + H+ + NADH + stearoyl-CoA  (mitochondria)
   Genes: ACADM or ACADS
   MetaNetX MNXR99336

139. Beta Oxidation of Long Chain Fatty Acid, EC 1.3.99.3
   CoA + FAD + H2O + NAD+ + stearoyl-CoA => acetyl-CoA + FADH2 + H+ + NADH + palmitoyl-CoA  (mitochondria)
   Genes: ACADM or ACADS
   Evidence: PMID 2565344, 3035565
   MetaNetX MNXR99313

140. Beta Oxidation of Long Chain Fatty Acid, EC 1.3.99.3
   7 CoA + 7 FAD + 7 H2O + 7 NAD+ + palmitoyl-CoA => 8 acetyl-CoA + 7 FADH2 + 7 H+ + 7 NADH  (mitochondria)
   Genes: ACADM or ACADS
   Evidence: PMID 2565344, 3035565
   MetaNetX MNXR99294

141. Beta Oxidation of Long Chain Fatty Acid, EC 4.2.1.74
   4 CoA + 4 FAD + 4 H2O + 4 NAD+ + palmitoyl-CoA => 4 acetyl-CoA + 4 FADH2 + 4 H+ + 4 NADH + octanoyl-CoA  (mitochondria)
   Genes: ACADM or ACADS
   MetaNetX MNXR99297

142. Trans-Hexadec-2-Enoyl Coenzyme A Reductase, EC 1.3.1.38
   NADP+ + palmitoyl-CoA => (2E)-hexadecenoyl-CoA + H+ + NADPH  (mitochondria)
   Genes: PECR or MECR
   Evidence: PMID 12654921
   MetaNetX MNXR95375 Closed in the default model.

143. Palmitoyl Coenzyme A:Oxygen 2-Oxidoreductase, EC 1.3.99.3
   palmitoyl-CoA + ubiquinone => (2E)-hexadecenoyl-CoA + ubiquinol  (mitochondria)
   Genes: ACADVL or ACOX3 or ACADL or ACADM or ACOX1
   Evidence: PMID 17603022, 1774065, 3597357, 6240978, 7876265 Closed in the default model.

144. Fatty Acid Beta Oxidation (C16->C14), Mitochondrial
   CoA + FAD + H2O + NAD+ + palmitoyl-CoA => acetyl-CoA + FADH2 + H+ + myristoyl-CoA + NADH  (mitochondria)
   Genes: ACADVL and HADHA and HADHB
   Evidence: PMID 20195903, 20490924, 17143551
   MetaNetX MNXR99295 Closed in the default model.

145. Beta Oxidation of Long Chain Fatty Acid, EC 1.3.99.3
   6 CoA + 6 FAD + 6 H2O + myristoyl-CoA + 6 NAD+ => 7 acetyl-CoA + 6 FADH2 + 6 H+ + 6 NADH  (mitochondria)
   Genes: ACADM or ACADS
   Evidence: PMID 2565344
   MetaNetX MNXR99281

146. Trans-Tetradec-2-Enoyl Coenzyme A Reductase, EC 1.3.1.38
   myristoyl-CoA + NADP+ <=> (2E)-tetradecenoyl-CoA + H+ + NADPH  (mitochondria)
   Genes: PECR or MECR
   Evidence: PMID 12654921
   MetaNetX MNXR105364

147. Acyl-CoA Oxidase, EC 1.3.3.6
   myristoyl-CoA + ubiquinone => (2E)-tetradecenoyl-CoA + ubiquinol  (mitochondria)
   Genes: ACOX3 or ACOX1
   Evidence: PMID 17603022, 1774065, 3597357, 6240978, 7876265 Closed in the default model.

148. Fatty Acid Beta Oxidation (C14->C12), Mitochondrial
   CoA + FAD + H2O + myristoyl-CoA + NAD+ => acetyl-CoA + FADH2 + H+ + lauroyl-CoA + NADH  (mitochondria)
   Genes: ACADVL and HADHA and HADHB
   Evidence: PMID 20195903, 20490924, 17143551
   MetaNetX MNXR99282 Closed in the default model.

149. Trans-Dodec-2-Enoyl Coenzyme A Reductase, EC 1.3.1.38
   lauroyl-CoA + NADP+ <=> (2E)-dodecenoyl-CoA + H+ + NADPH  (mitochondria)
   Genes: PECR or MECR
   Evidence: PMID 12654921
   MetaNetX MNXR95373

150. Acyl-CoA Oxidase, EC 1.3.3.6
   lauroyl-CoA + ubiquinone => (2E)-dodecenoyl-CoA + ubiquinol  (mitochondria)
   Genes: ACOX3 or ACOX1
   Evidence: PMID 17603022, 1774065, 3597357, 6240978, 7876265 Closed in the default model.

151. Fatty Acid Beta Oxidation (C12->C10), Mitochondrial
   CoA + FAD + H2O + lauroyl-CoA + NAD+ => acetyl-CoA + decanoyl-CoA + FADH2 + H+ + NADH  (mitochondria)
   Genes: ACADM and ECHS1 and HADH and ACAA2
   Evidence: PMID 20195903, 20490924, 17143551
   MetaNetX MNXR99273

152. Trans-Dec-2-Enoyl Coenzyme A Reductase, EC 1.3.1.38
   decanoyl-CoA + NADP+ => (2E)-decenoyl-CoA + H+ + NADPH  (mitochondria)
   Genes: PECR or MECR
   Evidence: PMID 12654921
   Rhea 44963, 44960; MetaNetX MNXR95372 Closed in the default model.

153. Fatty Acid Beta Oxidation (C10:1->C8), Mitochondrial
   (2E)-decenoyl-CoA + CoA + H2O + NAD+ => acetyl-CoA + H+ + NADH + octanoyl-CoA  (mitochondria)
   Genes: ECHS1 and HADH and ACAA2
   Evidence: PMID 20195903, 20490924, 17143551

154. Acyl-CoA Oxidase, EC 1.3.3.6
   decanoyl-CoA + ubiquinone => (2E)-decenoyl-CoA + ubiquinol  (mitochondria)
   Genes: ACOX3 or ACOX1
   Evidence: PMID 17603022, 1774065, 3597357, 6240978, 7876265 Closed in the default model.

155. Fatty Acid Beta Oxidation (C10->Ohc10), Mitochondrial
   decanoyl-CoA + FAD + H2O => (S)-hydroxydecanoyl-CoA + FADH2  (mitochondria)
   Genes: ACADM and ECHS1
   Evidence: PMID 1730577, 1912723, 7318031

156. Transport of (S)-3-Hydroxydecanoyl Coenzyme A from Mitochondria into the Cytosol
   (S)-hydroxydecanoyl-CoA [mitochondria] <=> (S)-hydroxydecanoyl-CoA [cytosol]
   Genes: DBI
   Evidence: PMID 20511713, 11859412, 16908521, 8001684
   MetaNetX MNXR100582

157. Fatty Acid Beta Oxidation (C10->C8), Mitochondrial
   CoA + decanoyl-CoA + FAD + H2O + NAD+ => acetyl-CoA + FADH2 + H+ + NADH + octanoyl-CoA  (mitochondria)
   Genes: ACADM and ECHS1 and HADH and ACAA2
   Evidence: PMID 20195903, 20490924, 17143551
   MetaNetX MNXR99262

158. Fatty Acid Beta Oxidation (C12->Ohc12), Mitochondrial
   FAD + H2O + lauroyl-CoA => (S)-3-hydroxydodecanoyl-CoA + FADH2  (mitochondria)
   Genes: ACADM and ECHS1
   Evidence: PMID 1730577

159. Transport of (S)-3-Hydroxydodecanoyl Coenzyme A from Mitochondria into the Cytosol
   (S)-3-hydroxydodecanoyl-CoA [mitochondria] <=> (S)-3-hydroxydodecanoyl-CoA [cytosol]
   Genes: DBI
   Evidence: PMID 20511713, 11859412, 16908521, 8001684
   MetaNetX MNXR100585

160. Fatty Acid Beta Oxidation (C14->C14Oh), Mitochondrial
   FAD + H2O + myristoyl-CoA => (S)-3-hydroxytetradecanoyl-CoA + FADH2  (mitochondria)
   Genes: ACADVL and HADHA
   Evidence: PMID 11427448